Reactions with no subsystem in Synechococcus sp. (strain JA-3-3Ab) (part 4 of 4)
Subsystem of Path2Models BMID000000140796, a genome-scale metabolic model of Synechococcus sp. (strain JA-3-3Ab). It holds 574 reactions and 334 genes.

427. MNXR58323_i, EC 1.14.19.-, 1.14.19.6
   2 H2O + linoleate + an oxidized electron acceptor ⇌ AH2 + oleate + dioxygen  (intracellular)
   Genes: MetaCyc_GHFX_1923_MONOMER or MetaCyc_GHFX_2341_MONOMER

428. (R)-2-hydroxy-acid:acceptor 2-oxidoreductase (MNXR56597_i), EC 1.1.99.6
   pyruvate + AH2 ⇌ (R)-lactate + an oxidized electron acceptor  (intracellular)
   Genes: MetaCyc_GHFX_1460_MONOMER
   KEGG R00297

429. MNXR49244_i, EC 1.1.5.-
   pyruvate + an electron-transfer-related quinol ⇌ an electron-transfer-related quinone + (R)-lactate  (intracellular)

430. MNXR49456_i
   7,7',9,9'-tetra-cis-lycopene + an electron-transfer-related quinol ⇌ an electron-transfer-related quinone + 7,9,9'-tri-cis-neurosporene  (intracellular)
   Genes: MetaCyc_GHFX_313_MONOMER

431. MNXR49455_i
   9,9'-di-cis-zeta-carotene + an electron-transfer-related quinone ⇌ 7,9,9'-tri-cis-neurosporene + an electron-transfer-related quinol  (intracellular)
   Genes: MetaCyc_GHFX_313_MONOMER

432. MNXR22237_i, EC 3.1.1.1
   H2O + an all-trans-retinyl ester ⇌ oleate + all-trans-retinol  (intracellular)
   Genes: MetaCyc_GHFX_805_MONOMER or MetaCyc_GHFX_864_MONOMER or MetaCyc_GHFX_977_MONOMER or MetaCyc_GHFX_2844_MONOMER or MetaCyc_GHFX_1862_MONOMER

433. MNXR63782_i, EC 1.4.3.4
   H2O + dioxygen + monoamine ⇌ hydrogen peroxide + aldehyde + an alkylamine  (intracellular)
   Genes: MetaCyc_GHFX_43_MONOMER or MetaCyc_GHFX_1338_MONOMER

434. MNXR62280_i, EC 1.4.3.4
   H2O + dioxygen + 5-MeOT ⇌ NH4(+) + hydrogen peroxide + 5-methoxyindoleacetaldehyde  (intracellular)
   Genes: MetaCyc_GHFX_43_MONOMER or MetaCyc_GHFX_1338_MONOMER

435. Monocarboxylic acid amide amidohydrolase (MNXR35946_i), EC 3.5.1.4
   H2O + monocarboxylic acid amide ⇌ H(+) + NH4(+) + fatty acid anion  (intracellular)
   Genes: MetaCyc_GHFX_2092_MONOMER
   KEGG R03909

436. Acyl phosphate phosphohydrolase (MNXR6741_i), EC 3.6.1.7
   H(+) + fatty acid anion + phosphate ⇌ acyl monophosphate + H2O  (intracellular)
   Genes: MetaCyc_GHFX_359_MONOMER
   KEGG R00539

437. Carboxylic-ester hydrolase (MNXR59173_i), EC 3.1.1.1
   H(+) + fatty acid anion + a primary alcohol ⇌ carboxylic ester + H2O  (intracellular)
   Genes: MetaCyc_GHFX_805_MONOMER or MetaCyc_GHFX_864_MONOMER or MetaCyc_GHFX_977_MONOMER or MetaCyc_GHFX_2844_MONOMER or MetaCyc_GHFX_1862_MONOMER
   KEGG R00630

438. MNXR63860_i, EC 2.7.7.77
   H(+) + MoO2-molybdopterin cofactor + GTP ⇌ diphosphate(3-) + Mo(VI)-molybdopterin guanine dinucleotide  (intracellular)
   Genes: MetaCyc_GHFX_171_MONOMER

439. MNXR63196_i, EC 6.3.4.19
   2 H(+) + diphosphate(3-) + AMP + a [tRNAIle2]-2-lysidine34 ⇌ a [tRNAIle2]-cytidine34 + ATP + L-lysinium(1+)  (intracellular)
   Genes: MetaCyc_GHFX_2583_MONOMER

440. MNXR20176_i, EC 6.3.4.15
   a biotinylated [BCCP monomer] + diphosphate(3-) + AMP ⇌ a [biotin-carboxyl-carrier protein monomer] + ATP + biotin  (intracellular)
   Genes: MetaCyc_GHFX_1625_MONOMER or MetaCyc_GHFX_2262_MONOMER

441. MNXR62071_i, EC 2.7.7.19
   ATP + messenger RNA ⇌ diphosphate(3-) + messenger RNA  (intracellular)
   Genes: MetaCyc_GHFX_697_MONOMER or MetaCyc_GHFX_1027_MONOMER or MetaCyc_GHFX_1855_MONOMER

442. MNXR63932_i, EC 2.7.7.41
   H(+) + a 1,2-diacylglycerol-3-phosphate + CTP(3-) ⇌ diphosphate(3-) + a CDP-2,3,4-saturated-diacylglycerol  (intracellular)
   Genes: MetaCyc_GHFX_2623_MONOMER or MetaCyc_GHFX_512_MONOMER

443. MNXR62026_i, EC 2.1.2.9
   (6S)-5,6,7,8-tetrahydrofolate + N-formylmethionyl-tRNA(fMet) ⇌ 10-formyltetrahydrofolate(2-) + L-methionyl-tRNA(fMet)  (intracellular)
   Genes: MetaCyc_GHFX_1683_MONOMER

444. MNXR11285_i, EC 1.1.1.145
   H(+) + NADH(2-) + 17alpha-hydroxypregn-5-ene-3,20-dione ⇌ 17alpha-hydroxypregnenolone + NAD(+)  (intracellular)
   Genes: MetaCyc_GHFX_1133_MONOMER

445. MNXR22367_i, EC 1.1.1.145
   H(+) + NADH(2-) + 3-oxo-24-ethyl-cholest-5-ene ⇌ sitosterol + NAD(+)  (intracellular)
   Genes: MetaCyc_GHFX_1133_MONOMER

446. MNXR22309_i, EC 1.1.1.145
   H(+) + NADH(2-) + cholest-5-en-3-one ⇌ cholesterol + NAD(+)  (intracellular)
   Genes: MetaCyc_GHFX_1133_MONOMER

447. MNXR19173_i, EC 1.1.1.145
   H(+) + NADH(2-) + a 3-oxo-δ5-steroid ⇌ a 3β-hydroxy-δ5-steroid + NAD(+)  (intracellular)
   Genes: MetaCyc_GHFX_1133_MONOMER

448. MNXR24684_i, EC 1.1.1.145
   H(+) + NADH(2-) + pregn-5-ene-3,20-dione ⇌ pregnenolone + NAD(+)  (intracellular)
   Genes: MetaCyc_GHFX_1133_MONOMER

449. MNXR21503_i
   H(+) + NADH(2-) + 3-dehydrocholate ⇌ isocholate + NAD(+)  (intracellular)
   Genes: MetaCyc_GHFX_1133_MONOMER

450. Acetyl-CoA:chloramphenicol O3-acetyltransferase (MNXR7792_i), EC 2.3.1.28
   CoA + chloramphenicol 3-acetate ⇌ acetyl-CoA(4-) + chloramphenicol  (intracellular)
   Genes: MetaCyc_GHFX_2231_MONOMER
   KEGG R03065

451. MNXR19372_i, EC 2.3.1.128
   CoA + a ribosomal protein-N-acetyl-L-alanine ⇌ acetyl-CoA(4-) + a ribosomal protein-L-alanine  (intracellular)
   Genes: MetaCyc_GHFX_1760_MONOMER

452. MNXR63001_i
   L-glutamate + N-acetylglutaminylglutamine amide ⇌ L-glutamine zwitterion + N-acetylglutaminylglutamine  (intracellular)
   Genes: MetaCyc_GHFX_953_MONOMER

453. MNXR22800_i
   2 a biotinylated [BCCP monomer] ⇌ a biotinylated [BCCP dimer]  (intracellular)

454. MNXR63926_i, EC 1.11.1.15
   thioredoxin + alkyl hydroperoxide ⇌ thioredoxin disulfide + H2O + a primary alcohol  (intracellular)
   Genes: MetaCyc_GHFX_2137_MONOMER

455. Glycerophosphodiester glycerophosphohydrolase (MNXR59196_i), EC 3.1.4.46
   H2O + glycerol 1-phosphodiester ⇌ H(+) + sn-glycerol 3-phosphate(2-) + a primary alcohol  (intracellular)
   Genes: MetaCyc_GHFX_902_MONOMER
   KEGG R00857

456. phosphate-monoester phosphohydrolase (MNXR56440_i), EC 3.1.3.1, 3.1.3.2
   a primary alcohol + phosphate ⇌ phosphate monoester (0) + H2O  (intracellular)
   Genes: MetaCyc_GHFX_18_MONOMER or MetaCyc_GHFX_961_MONOMER or MetaCyc_GHFX_775_MONOMER or MetaCyc_GHFX_2498_MONOMER
   KEGG R00626

457. MNXR61450_i, EC 1.11.1.15
   [protein]-disulfide + H2O + a primary alcohol ⇌ alkyl hydroperoxide + 2 peptidyl-cysteine  (intracellular)
   Genes: MetaCyc_GHFX_2137_MONOMER

458. MNXR61487_i, EC 2.1.1.63
   a DNA containing 6-O-methylguanine + peptidyl-cysteine ⇌ DNA (without 6-O-methylguanine) + a protein-S-methyl-L-cysteine  (intracellular)
   Genes: MetaCyc_GHFX_1054_MONOMER

459. MNXR63856_i
   sn-glycerol 1-phosphate(2-) + a diacylglycerol prolipoprotein ⇌ a prolipoprotein + sn-glycerol 3-phosphate(2-)  (intracellular)
   Genes: MetaCyc_GHFX_1085_MONOMER or MetaCyc_GHFX_2692_MONOMER

460. MNXR61799_i, EC 3.4.23.36
   a prolipoprotein + H2O ⇌ a cleaved lipoprotein signal peptide + lipoprotein  (intracellular)
   Genes: MetaCyc_GHFX_1525_MONOMER

461. RXN-13805
   hexadecanedioyl-CoA: C37H60N7O19P3S + sn-glycerol 3-phosphate(2-) ⇌ CoA + 1-C16:0-DCA-2-LPA: C19H35O9P  (intracellular)
   Genes: MetaCyc_GHFX_2359_MONOMER

462. MNXR64198_i
   thioredoxin ⇌ thioredoxin disulfide + 2 e(-)  (intracellular)

463. MNXR64187_i, EC 6.2.1.5
   ADP + phosphate + succinyl-CoA ⇌ CoA + succinate(2-) + ATP  (intracellular)

464. MNXR37110_i, EC 6.3.2.17
   ATP + an N10-formyl-tetrahydrofolate + L-glutamate ⇌ ADP + an N10-formyl-tetrahydrofolate + phosphate  (intracellular)
   Genes: MetaCyc_GHFX_1345_MONOMER

465. MNXR37935_i, EC 6.3.2.17
   a 5,10-methylene-tetrahydrofolate + ATP + L-glutamate ⇌ a 5,10-methylene-tetrahydrofolate + ADP + phosphate  (intracellular)
   Genes: MetaCyc_GHFX_1345_MONOMER

466. MNXR37108_i, EC 6.3.2.17
   a tetrahydrofolate-glutamate + ATP + L-glutamate ⇌ a tetrahydrofolate-glutamate + ADP + phosphate  (intracellular)
   Genes: MetaCyc_GHFX_1345_MONOMER

467. MNXR9881_i, EC 3.6.1.5
   2 H2O + CTP(3-) ⇌ H(+) + 2 H(+) + CMP + 2 phosphate  (intracellular)

468. MNXR62633_i, EC 2.8.1.7
   H(+) + L-cysteine zwitterion + a sulfur acceptor ⇌ L-alanine zwitterion + S-sulfanyl-[acceptor]  (intracellular)
   Genes: MetaCyc_GHFX_1818_MONOMER

469. Plastoquinol:oxidized-plastocyanin oxidoreductase (MNXR60778_i), EC 1.10.9.1, 1.10.99.1
   2 H(+) + plastoquinol-9 + 2 an oxidized plastocyanin ⇌ 4 H(+) + plastoquinone-9 + 2 a reduced plastocyanin  (intracellular)
   KEGG R08409

470. MNXR21031_i
   (5-hydroxyindol-3-yl)acetaldehyde + L-cysteine zwitterion ⇌ 5-hydroxyindole thiazolidine carboxylate + H2O  (intracellular)

471. MNXR23192_i
   H(+) + HSO(3)(-) ⇌ HSO(3)(-)  (intracellular)

472. MNXR61478_i, EC 2.3.3.5
   H2O + oxaloacetate + propanoyl-CoA ⇌ H(+) + CoA + (2S,3S)-2-methylcitrate(3-)  (intracellular)
   Genes: MetaCyc_GHFX_1731_MONOMER

473. 3-isopropylmalate dehydratase (MNXR6217_i), EC 4.2.1.33
   (2S)-2-isopropylmalate(2-) ⇌ (2R,3S)-3-isopropylmalate(2-)  (intracellular)
   Genes: CYA_0286 or CYA_2201 or MetaCyc_GHFX_283_MONOMER or MetaCyc_GHFX_2193_MONOMER
   KEGG R10170

474. MNXR24194_i, EC 5.99.1.-
   a DNA segment ⇌ a DNA segment in reverse orientation  (intracellular)
   Genes: MetaCyc_GHFX_1086_MONOMER

475. RXN-14026
   CMP + H2O ⇌ cytidine + phosphate  (intracellular)
   Genes: MetaCyc_GHFX_1053_MONOMER

476. MNXR61653_i, EC 3.1.26.11
   H2O + a tRNA precursor ⇌ mature tRNA + a single-stranded oligoribonucleotide  (intracellular)
   Genes: MetaCyc_GHFX_1646_MONOMER

477. MNXR61838_i, EC 5.99.1.3
   ATP + double-stranded DNA ⇌ a negatively supercoiled DNA + ADP + phosphate  (intracellular)
   Genes: MetaCyc_GHFX_8_MONOMER or MetaCyc_GHFX_1407_MONOMER or MetaCyc_GHFX_1516_MONOMER

478. MNXR20040_i, EC 5.99.1.2
   a negatively supercoiled DNA ⇌ a relaxed DNA  (intracellular)
   Genes: MetaCyc_GHFX_557_MONOMER

479. MNXR24324_i, EC 3.1.13.1
   AMP + RNase II substrate with no poly-A tail ⇌ RNase II poly-A substrate mRNA  (intracellular)
   Genes: MetaCyc_GHFX_815_MONOMER

480. MNXR63669_i, EC 2.4.1.25
   limit dextrin ⇌ a limit dextrin with short branches  (intracellular)
   Genes: MetaCyc_GHFX_2429_MONOMER

481. MNXR19762_i, EC 3.2.1.33
   beta-D-glucose + a debranched limit dextrin ⇌ a limit dextrin with short branches + H2O  (intracellular)

482. Formyl-L-methionyl peptide amidohydrolase (MNXR7342_i), EC 3.5.1.88
   H2O + formyl-L-methionyl peptide ⇌ H(+) + formate + methionyl peptide  (intracellular)
   Genes: MetaCyc_GHFX_120_MONOMER or MetaCyc_GHFX_275_MONOMER
   KEGG R05635

483. glycinamide ribonucleotide transformylase (MNXR2552_i), EC 2.1.2.-
   H(+) + N(2)-formyl-N(1)-(5-phospho-D-ribosyl)glycinamide(2-) + ADP + phosphate ⇌ ATP + formate + N(1)-(5-phospho-D-ribosyl)glycinamide(1-)  (intracellular)
   Genes: MetaCyc_GHFX_1762_MONOMER
   KEGG R06974

484. GTP 7,8-8,9-dihydrolase (MNXR2834_i), EC 3.5.4.16
   H2O + GTP ⇌ H(+) + formate + 7,8-dihydroneopterin 3'-triphosphate(4-)  (intracellular)
   Genes: MetaCyc_GHFX_2784_MONOMER
   KEGG R00424

485. MNXR48354_i, EC 5.4.99.12
   a tRNA pseudouridine38-40 ⇌ a tRNA uridine38-40  (intracellular)
   Genes: MetaCyc_GHFX_735_MONOMER

486. MNXR11325_i, EC 2.7.8.26
   H(+) + GMP(3-) + adenosylcobalamin 5'-phosphate ⇌ adenosylcobinamide-GDP + alpha-ribazole 5'-phosphate(2-)  (intracellular)
   Genes: MetaCyc_GHFX_2400_MONOMER

487. MNXR24139_i, EC 3.2.2.23
   an AP(apurinic or apyrimidinic) site created by glycosylic bond cleavage ⇌ a damaged DNA (purine or pyrimidine)  (intracellular)
   Genes: MetaCyc_GHFX_201_MONOMER

488. MNXR61623_i, EC 2.8.3.9
   acetoacetate + butanoyl-CoA ⇌ butyrate + acetoacetyl-CoA  (intracellular)

489. MNXR19964_i, EC 3.5.1.98
   N(6)-acetyl-L-lysine zwitterion + a deacetylated histone ⇌ an acetylated histone  (intracellular)
   Genes: MetaCyc_GHFX_209_MONOMER or MetaCyc_GHFX_573_MONOMER

490. MNXR22554_i, EC 3.5.3.1
   H(+) + urea + L-canaline ⇌ L-canavanine + H2O  (intracellular)
   Genes: MetaCyc_GHFX_531_MONOMER

491. MNXR61873_i, EC 3.1.1.29
   H2O + N-substituted aminoacyl-tRNA ⇌ an N-substituted amino acid + polynucleotide  (intracellular)
   Genes: MetaCyc_GHFX_1247_MONOMER

492. MNXR63853_i
   polynucleotide ⇌ tRNA containing 5,6-dihydrouridine  (intracellular)
   Genes: MetaCyc_GHFX_1642_MONOMER

493. L-Leucyl-tRNA:protein leucyltransferase (MNXR59540_i), EC 2.3.2.6
   Leu-tRNA(Leu) + protein polypeptide chain ⇌ L-leucyl-protein + polynucleotide  (intracellular)
   Genes: MetaCyc_GHFX_629_MONOMER
   KEGG R03813

494. MNXR62606_i, EC 3.1.1.29
   H2O + Asn-tRNA(Asn) ⇌ 2 H(+) + L-asparagine zwitterion + tRNA(Asn)  (intracellular)
   Genes: MetaCyc_GHFX_1247_MONOMER

495. MNXR55552_i, EC 2.7.6.5
   H(+) + guanosine 3',5'-bis(diphosphate) + AMP ⇌ ATP + GDP(2-)  (intracellular)
   Genes: MetaCyc_GHFX_1936_MONOMER

496. MNXR63988_i, EC 1.17.4.-
   H2O + dGDP + an oxidized NrdH glutaredoxin-like protein ⇌ GDP(2-) + a reduced NrdH glutaredoxin-like protein  (intracellular)

497. MNXR63986_i, EC 1.17.4.-
   UDP + a reduced NrdH glutaredoxin-like protein ⇌ H2O + dUDP + an oxidized NrdH glutaredoxin-like protein  (intracellular)

498. MNXR62119_i, EC 1.17.4.-
   CDP + an oxidized NrdH glutaredoxin-like protein ⇌ H2O + dCDP + a reduced NrdH glutaredoxin-like protein  (intracellular)

499. MNXR63987_i, EC 1.17.4.-
   H2O + dADP + an oxidized NrdH glutaredoxin-like protein ⇌ ADP + a reduced NrdH glutaredoxin-like protein  (intracellular)

500. MNXR24190_i, EC 6.5.1.-
   a 3' half-tRNA molecule with a hydroxyl on its 5' end ⇌ a ligated tRNA  (intracellular)
   Genes: MetaCyc_GHFX_322_MONOMER

501. MNXR62102_i, EC 2.5.1.17
   ATP + cob(I)yrinate a,c-diamide ⇌ adenosylcob(III)yrinate a,c-diamide + triphosphate(4-)  (intracellular)
   Genes: MetaCyc_GHFX_1465_MONOMER or MetaCyc_GHFX_1182_MONOMER

502. MNXR36980_i, EC 5.4.99.16
   alpha,alpha-trehalose ⇌ beta-maltose  (intracellular)
   Genes: MetaCyc_GHFX_1091_MONOMER

503. MNXR39730_i, EC 2.4.1.25
   beta-D-glucose + alpha-maltotetraose ⇌ alpha-maltotriose + beta-maltose  (intracellular)
   Genes: MetaCyc_GHFX_2429_MONOMER

504. MNXR62566_i, EC 2.4.1.25
   linear maltodextrin + alpha-D-glucose ⇌ linear maltodextrin + beta-maltose  (intracellular)
   Genes: MetaCyc_GHFX_2429_MONOMER

505. MNXR61837_i, EC 5.4.99.15
   linear maltodextrin ⇌ a maltooligosyl-trehalose  (intracellular)
   Genes: MetaCyc_GHFX_396_MONOMER

506. MNXR61690_i, EC 3.2.1.141
   alpha,alpha-trehalose + linear maltodextrin ⇌ a maltooligosyl-trehalose  (intracellular)
   Genes: MetaCyc_GHFX_261_MONOMER or MetaCyc_GHFX_184_MONOMER

507. MNXR63227_i, EC 3.2.1.68
   H2O + glycogen ⇌ linear maltodextrin  (intracellular)

508. MNXR62565_i, EC 3.2.1.-
   starch + H2O ⇌ D-glucopyranose + linear maltodextrin + beta-maltose  (intracellular)
   Genes: MetaCyc_GHFX_261_MONOMER

509. 1,4-alpha-D-Glucan:orthophosphate alpha-D-glucosyltransferase (MNXR59286_i), EC 2.4.1.1
   linear maltodextrin + phosphate ⇌ linear maltodextrin + alpha-D-glucose 1-phosphate(2-)  (intracellular)
   Genes: MetaCyc_GHFX_2744_MONOMER or MetaCyc_GHFX_2119_MONOMER
   KEGG R01821, R06050

510. MNXR37313_i
   beta-D-glucose 1-phosphate(2-) ⇌ alpha-D-glucose 1-phosphate(2-)  (intracellular)

511. MNXR37629_i, EC 2.4.1.1
   a long-linear glucan + phosphate ⇌ a long-linear glucan + alpha-D-glucose 1-phosphate(2-)  (intracellular)
   Genes: MetaCyc_GHFX_2744_MONOMER or MetaCyc_GHFX_2119_MONOMER

512. MNXR22483_i, EC 2.4.1.25
   a long-linear glucan + alpha-D-glucose ⇌ a short glucan  (intracellular)
   Genes: MetaCyc_GHFX_2429_MONOMER

513. MNXR22480_i, EC 3.2.1.1
   H2O + a long-linear glucan ⇌ a short glucan  (intracellular)
   Genes: MetaCyc_GHFX_261_MONOMER

514. MNXR37145_i, EC 2.4.1.1
   alpha-maltotetraose + alpha-D-glucose 1-phosphate(2-) ⇌ glycogen + phosphate  (intracellular)
   Genes: MetaCyc_GHFX_2744_MONOMER or MetaCyc_GHFX_2119_MONOMER

515. MNXR61973_i, EC 2.4.1.1
   limit dextrin + alpha-D-glucose 1-phosphate(2-) ⇌ glycogen + phosphate  (intracellular)
   Genes: MetaCyc_GHFX_2744_MONOMER or MetaCyc_GHFX_2119_MONOMER

516. MNXR22897_i, EC 2.4.1.18
   glycogen ⇌ a glucosylated glycogenin  (intracellular)
   Genes: MetaCyc_GHFX_2054_MONOMER

517. MNXR61970_i, EC 2.4.1.18
   alpha-D-glucose ⇌ glycogen  (intracellular)
   Genes: MetaCyc_GHFX_2054_MONOMER

518. MNXR37839_i, EC 2.4.1.1
   alpha-D-glucose 1-phosphate(2-) ⇌ a debranched limit dextrin + phosphate  (intracellular)
   Genes: MetaCyc_GHFX_2744_MONOMER or MetaCyc_GHFX_2119_MONOMER

519. MNXR63884_i, EC 3.2.1.33
   H2O + limit dextrin ⇌ alpha-maltotetraose + a debranched limit dextrin  (intracellular)
   Genes: MetaCyc_GHFX_267_MONOMER

520. MNXR39737_i, EC 2.4.1.1
   alpha-maltotriose + alpha-D-glucose 1-phosphate(2-) ⇌ alpha-maltotetraose + phosphate  (intracellular)
   Genes: MetaCyc_GHFX_2744_MONOMER or MetaCyc_GHFX_2119_MONOMER

521. MNXR37560_i, EC 2.4.1.1
   a linear malto-oligosaccharide + phosphate ⇌ a linear malto-oligosaccharide + alpha-D-glucose 1-phosphate(2-)  (intracellular)
   Genes: MetaCyc_GHFX_2744_MONOMER or MetaCyc_GHFX_2119_MONOMER

522. MNXR63885_i, EC 2.4.1.1
   phosphate + alpha-D-glucose ⇌ alpha-D-glucose 1-phosphate(2-) + alpha-D-glucose  (intracellular)
   Genes: MetaCyc_GHFX_2744_MONOMER or MetaCyc_GHFX_2119_MONOMER

523. MNXR61734_i, EC 3.2.1.1, 3.2.1.98
   H2O + alpha-D-glucose ⇌ alpha-maltohexaose + alpha-D-glucose  (intracellular)
   Genes: MetaCyc_GHFX_261_MONOMER

524. MNXR61869_i, EC 3.2.1.1
   H2O + alpha-D-glucose ⇌ alpha-maltopentaose + alpha-D-glucose  (intracellular)
   Genes: MetaCyc_GHFX_261_MONOMER

525. MNXR61972_i, EC 2.4.1.21
   ADP + alpha-D-glucose ⇌ ADP-D-glucose + alpha-D-glucose  (intracellular)
   Genes: MetaCyc_GHFX_2063_MONOMER or MetaCyc_GHFX_2640_MONOMER

526. MNXR14470_i, EC 3.2.1.-, 3.2.1.20, 3.2.1.3
   H2O + nigerose ⇌ 2 alpha-D-glucose  (intracellular)
   Genes: MetaCyc_GHFX_268_MONOMER or MetaCyc_GHFX_352_MONOMER or MetaCyc_GHFX_1148_MONOMER or MetaCyc_GHFX_2008_MONOMER

527. MNXR39720_i, EC 3.2.1.20
   H2O + alpha-maltotriose ⇌ beta-maltose + alpha-D-glucose  (intracellular)
   Genes: MetaCyc_GHFX_1091_MONOMER

528. MNXR61672_i, EC 3.2.1.1
   starch + H2O ⇌ glucose + beta-maltose  (intracellular)
   Genes: MetaCyc_GHFX_261_MONOMER

529. MNXR63373_i, EC 2.4.1.18
   alpha-D-glucose ⇌ starch  (intracellular)
   Genes: MetaCyc_GHFX_2054_MONOMER

530. MNXR22478_i, EC 3.2.1.1
   starch + H2O ⇌ a large-branched glucan  (intracellular)
   Genes: MetaCyc_GHFX_261_MONOMER

531. D-Glucose-1-phosphate phosphohydrolase (MNXR33042_i), EC 3.1.3.10
   H2O + alpha-D-glucose 1-phosphate(2-) ⇌ D-glucopyranose + phosphate  (intracellular)
   KEGG R00304

532. MNXR62592_i, EC 2.4.1.25
   alpha-maltotriose + glucan ⇌ D-glucopyranose + glucan  (intracellular)
   Genes: MetaCyc_GHFX_2429_MONOMER

533. MNXR20792_i
   (S)-4,5-dihydroxypentane-2,3-dione ⇌ (2S,4S)-2-methyl-2,4-dihydroxydihydrofuran-3-one  (intracellular)

534. MNXR20794_i
   H2O + (2S,4S)-2-methyl-2,4-dihydroxydihydrofuran-3-one ⇌ (2S,4S)-2-methyl-2,3,3,4-tetrahydroxytetrahydrofuran  (intracellular)

535. MNXR62672_i, EC 2.3.1.176
   CoA + 3,24-dioxocholest-4-en-26-oyl-CoA ⇌ 3-oxochol-4-en-24-oyl-CoA + propanoyl-CoA  (intracellular)

536. MNXR20037_i, EC 5.3.3.14
   a cis-Δ3-decenoyl-[acp] ⇌ a trans-Δ2-decenoyl-[acp]  (intracellular)

537. MNXR62226_i, EC 4.1.2.25
   glycolaldehyde + 2-amino-6-(hydroxymethyl)-7,8-dihydropteridin-4-ol ⇌ 7,8-dihydromonapterin  (intracellular)
   Genes: MetaCyc_GHFX_21_MONOMER

538. MNXR62124_i
   (S)-4,5-dihydroxypentane-2,3-dione ⇌ (2R,4S)-2-methyl-2,4-dihydroxydihydrofuran-3-one  (intracellular)

539. MNXR62125_i
   H2O + (2R,4S)-2-methyl-2,4-dihydroxydihydrofuran-3-one ⇌ (2R,4S)-2-methyltetrahydrofuran-2,3,3,4-tetrol  (intracellular)

540. MNXR22310_i, EC 5.3.3.1
   cholest-4-en-3-one ⇌ cholest-5-en-3-one  (intracellular)

541. R07408 (MNXR8758_i), EC 1.4.3.10, 1.5.99.6, 2.6.1.82
   1-pyrroline + H2O ⇌ 4-ammoniobutanal  (intracellular)
   KEGG R07408

542. MNXR63871_i
   ADP + single-stranded DNA + phosphate ⇌ a supercoiled duplex DNA + ATP  (intracellular)
   Genes: MetaCyc_GHFX_319_MONOMER or MetaCyc_GHFX_1313_MONOMER or MetaCyc_GHFX_1542_MONOMER or MetaCyc_GHFX_2005_MONOMER or MetaCyc_GHFX_2620_MONOMER

543. MNXR22368_i, EC 5.3.3.1
   3-oxo-24-ethyl-cholest-5-ene ⇌ 3-oxo-24-ethyl-cholest-4-ene  (intracellular)

544. Adenosine 3',5'-bisphosphate 3'-phosphohydrolase (MNXR965_i), EC 3.1.3.7
   H2O + adenosine 3',5'-bisphosphate ⇌ AMP + phosphate  (intracellular)
   Genes: MetaCyc_GHFX_2275_MONOMER
   KEGG R00188

545. RXN-13908
   10-formyltetrahydrofolate-4a-carbinolamine: C20H21N7O8 ⇌ q-10-formyldihydrofolate: C20H19N7O7 + H2O  (intracellular)
   Genes: MetaCyc_GHFX_1042_MONOMER

546. aryl-sulfate sulfohydrolase (MNXR59230_i), EC 3.1.6.1
   H(+) + phenol + sulfate ⇌ aryl sulfate + H2O  (intracellular)
   Genes: MetaCyc_GHFX_2473_MONOMER
   KEGG R01243

547. MNXR61609_i, EC 2.7.1.156
   H(+) + a purine diphosphate + adenosylcobinamide phosphate(1-) ⇌ a purine triphosphate + adenosylcobinamide  (intracellular)
   Genes: MetaCyc_GHFX_2232_MONOMER

548. MNXR61842_i, EC 6.3.1.10
   H(+) + adenosylcobinamide + ADP + phosphate ⇌ 1-amino-propan-2-ol + ATP + adenosylcobyrate  (intracellular)
   Genes: MetaCyc_GHFX_421_MONOMER

549. MNXR49853_i, EC 3.4.-.-
   H2O + peptidoglycan D-alanyl-DAP crosslink ⇌ peptidoglycan tetrapeptide, glycan chain 1 + peptidoglycan tetrapeptide, glycan chain 2  (intracellular)
   Genes: MetaCyc_GHFX_32_MONOMER

550. MNXR37688_i, EC 6.2.1.26
   ADP + phosphate + 4-(2'-carboxyphenyl)-4-oxobutyryl-CoA ⇌ CoA + 2-succinatobenzoate + ATP  (intracellular)
   Genes: MetaCyc_GHFX_2657_MONOMER

551. MNXR24228_i, EC 3.5.1.28
   GlcNAc-1,6-anhMurNAc-L-Ala-γ-D-Glu-DAP-D-Ala + H2O ⇌ N-acetyl-β-D-glucosamine(anhydrous)-N-acetylmuramate + L-alanyl-gamma-D-glutamyl-meso-diaminopimelate-D-alanine  (intracellular)
   Genes: MetaCyc_GHFX_2173_MONOMER

552. MNXR63873_i, EC 2.7.7.-
   single-stranded DNA ⇌ a short RNA Segment  (intracellular)
   Genes: MetaCyc_GHFX_2321_MONOMER

553. MNXR9339_i, EC 3.1.3.73
   H2O + adenosylcobalamin 5'-phosphate ⇌ adenosylcobalamin + phosphate  (intracellular)
   Genes: MetaCyc_GHFX_1655_MONOMER

554. MNXR20028_i, EC 4.2.99.18
   a 3'-terminal unsaturated sugar + a 5'-phosphopolynucleotide ⇌ a DNA containing abasic site  (intracellular)
   Genes: MetaCyc_GHFX_906_MONOMER

555. MNXR24138_i, EC 4.2.99.18
   a DNA containing a apyrimidinic site ⇌ a damaged DNA pyrimidine  (intracellular)
   Genes: MetaCyc_GHFX_906_MONOMER

556. MNXR24206_i, EC 2.7.7.-
   an insertion sequence element IS30 ⇌ an insertion sequence IS30 with integrated transposon  (intracellular)
   Genes: MetaCyc_GHFX_2026_MONOMER

557. MNXR49662_i, EC 3.2.1.4
   cellodextrin ⇌ cellulose + H2O  (intracellular)
   Genes: MetaCyc_GHFX_268_MONOMER or MetaCyc_GHFX_352_MONOMER or MetaCyc_GHFX_1148_MONOMER or MetaCyc_GHFX_2008_MONOMER

558. MNXR49336_i, EC 5.2.1.8
   peptidylproline (ω = 180) ⇌ peptidylproline (ω = 0)  (intracellular)
   Genes: MetaCyc_GHFX_114_MONOMER or MetaCyc_GHFX_1232_MONOMER or MetaCyc_GHFX_1474_MONOMER or MetaCyc_GHFX_1581_MONOMER or MetaCyc_GHFX_2080_MONOMER

559. MNXR23435_i, EC 3.1.3.1
   ethanol + phosphate ⇌ ethyl phosphate(2-) + H2O  (intracellular)
   Genes: MetaCyc_GHFX_775_MONOMER or MetaCyc_GHFX_2498_MONOMER

560. MNXR61929_i, EC 4.1.99.3
   cyclobutadipyrimidine ⇌ DNA-Adjacent-Pyrimidines  (intracellular)
   Genes: MetaCyc_GHFX_1076_MONOMER or MetaCyc_GHFX_301_MONOMER or MetaCyc_GHFX_774_MONOMER

561. MNXR2316_i, EC 6.3.3.2
   (6R)-5,10-methenyltetrahydrofolate + ADP + phosphate ⇌ (6S)-5-formyltetrahydrofolate(2-) + ATP  (intracellular)
   Genes: MetaCyc_GHFX_1580_MONOMER

562. MNXR19655_i, EC 3.1.22.4
   DNA combined with exogenous DNA to form a recombinational junction ⇌ resolution of recombinational junction formation of two intact strands  (intracellular)
   Genes: MetaCyc_GHFX_1804_MONOMER or MetaCyc_GHFX_1842_MONOMER or MetaCyc_GHFX_1897_MONOMER

563. MNXR22022_i, EC 3.1.1.1
   H2O + benzyl-6-hydroxy-2-cyclohexene-on-oyl ⇌ H(+) + benzyl alcohol + 6-hydroxy-2-cyclohexen-one-carboxylate  (intracellular)
   Genes: MetaCyc_GHFX_805_MONOMER or MetaCyc_GHFX_864_MONOMER or MetaCyc_GHFX_977_MONOMER or MetaCyc_GHFX_2844_MONOMER or MetaCyc_GHFX_1862_MONOMER

564. MNXR22021_i, EC 3.1.1.1
   H2O + salicyl-6-hydroxy-2-cyclohexene-on-oyl ⇌ H(+) + salicyl alcohol + 6-hydroxy-2-cyclohexen-one-carboxylate  (intracellular)
   Genes: MetaCyc_GHFX_805_MONOMER or MetaCyc_GHFX_864_MONOMER or MetaCyc_GHFX_977_MONOMER or MetaCyc_GHFX_2844_MONOMER or MetaCyc_GHFX_1862_MONOMER

565. MNXR62209_i, EC 3.1.1.1
   H2O + methyl (-)-jasmonate ⇌ H(+) + methanol + jasmonate  (intracellular)
   Genes: MetaCyc_GHFX_805_MONOMER or MetaCyc_GHFX_864_MONOMER or MetaCyc_GHFX_977_MONOMER or MetaCyc_GHFX_2844_MONOMER or MetaCyc_GHFX_1862_MONOMER

566. MNXR24752_i, EC 3.1.1.1
   H(+) + methanol + salicylate ⇌ methyl salicylate + H2O  (intracellular)
   Genes: MetaCyc_GHFX_805_MONOMER or MetaCyc_GHFX_864_MONOMER or MetaCyc_GHFX_977_MONOMER or MetaCyc_GHFX_2844_MONOMER or MetaCyc_GHFX_1862_MONOMER

567. MNXR21002_i, EC 3.1.1.1
   H(+) + methanol + indole-3-acetate ⇌ methyl indole-3-acetate + H2O  (intracellular)
   Genes: MetaCyc_GHFX_805_MONOMER or MetaCyc_GHFX_864_MONOMER or MetaCyc_GHFX_977_MONOMER or MetaCyc_GHFX_2844_MONOMER or MetaCyc_GHFX_1862_MONOMER

568. MNXR61477_i, EC 3.8.1.10, 3.8.1.2
   H2O + an (S)-2-haloacid ⇌ (R)-2-hydroxyacid + halide  (intracellular)
   Genes: MetaCyc_GHFX_1196_MONOMER

569. BIOMASS_REACTION
   glycine + L-tyrosine zwitterion + L-aspartate(1-) + L-lysinium(1+) + L-threonine zwitterion + L-isoleucine zwitterion + L-leucine zwitterion + L-valine zwitterion + L-argininium(1+) + L-asparagine zwitterion + glutamate(1-) + L-glutamine zwitterion + L-proline + L-histidine zwitterion + L-alanine zwitterion + L-serine + L-cysteine zwitterion + L-methionine zwitterion + L-phenylalanine + L-tryptophan zwitterion + AMP + GMP(3-) + CMP + UMP(2-) + dAMP + dGMP(2-) + dCMP(2-) + dTMP + glycogen + ATP → ADP + phosphate + biomass  (biomass)

570. MNXR61518_i, EC 2.4.1.109
   a dolichyl β-D-mannosyl phosphate + protein polypeptide chain ⇌ a dolichyl phosphate + an O-D-mannosyl-protein  (intracellular)
   Genes: MetaCyc_GHFX_750_MONOMER or MetaCyc_GHFX_1449_MONOMER or MetaCyc_GHFX_1681_MONOMER

571. MNXR20651_i, EC 2.7.4.1
   ATP + long chain polyphosphate ⇌ long chain polyphosphate + ADP  (intracellular)
   Genes: MetaCyc_GHFX_2469_MONOMER

572. MNXR20341_i, EC 3.6.1.11
   H2O + long chain polyphosphate ⇌ long chain polyphosphate + phosphate  (intracellular)
   Genes: MetaCyc_GHFX_2424_MONOMER

573. ATP:protein phosphotransferase (MNXR59119_i), EC 2.7.1.13, 2.7.11.1, 2.7.11.10, 2.7.11.11, 2.7.11.12, 2.7.11.13, 2.7.11.17, 2.7.11.21, 2.7.11.22, 2.7.11.24, 2.7.11.25, 2.7.11.30, 2.7.11.8, 2.7.11.9, 2.7.12.1, 2.7.12.2
   ATP + protein polypeptide chain ⇌ a phosphoprotein + ADP  (intracellular)
   Genes: MetaCyc_GHFX_2255_MONOMER or MetaCyc_GHFX_2748_MONOMER or MetaCyc_GHFX_207_MONOMER or MetaCyc_GHFX_370_MONOMER or MetaCyc_GHFX_2851_MONOMER or MetaCyc_GHFX_1874_MONOMER or MetaCyc_GHFX_2138_MONOMER
   KEGG R00162

574. Phosphoprotein phosphohydrolase (MNXR59120_i), EC 3.1.3.16
   H2O + a phosphoprotein ⇌ protein polypeptide chain + phosphate  (intracellular)
   Genes: MetaCyc_GHFX_210_MONOMER
   KEGG R00164